ABC transporters - Cellulomonas sp. NTE-D12
KEGG pathway celn02010
Organism: Cellulomonas sp. NTE-D12 (Prokaryotes > Bacteria > Actinomycetota > Cellulomonas)
Genes are placed on KEGG's reference pathway by orthology. The organism may not use every step.
Only part of this genome's gene assignments is listed here.
Class: Environmental Information Processing > Membrane transport

The ATP-binding cassette (ABC) transporters form one of the largest known protein families, and are widespread in bacteria, archaea, and eukaryotes. They couple ATP hydrolysis to active transport of a wide variety of substrates such as ions, sugars, lipids, sterols, peptides, proteins, and drugs. The structure of a prokaryotic ABC transporter usually consists of three components; typically two integral membrane proteins each having six transmembrane segments, two peripheral proteins that bind and hydrolyze ATP, and a periplasmic (or lipoprotein) substrate-binding protein. Many of the genes for the three components form operons as in fact observed in many bacterial and archaeal genomes. On the other hand, in a typical eukaryotic ABC transporter, the membrane spanning protein and the ATP-binding protein are fused, forming a multi-domain protein with the membrane-spanning domain (MSD) and the nucleotide-binding domain (NBD).

[Interactions and regulation (reference wiring, genes placed by orthology)]
* Orthophosphate is linked to pstC (relation type not given).
* Alkanesulfonate is linked to ssuA (relation type not given).
* Maltose/Maltodextrin is linked to the complex of msiK + CELD12_13710 [malF] + CELD12_13690 [malE] (relation type not given).
* Galactose oligosaccharide/Cyclomaltodextrin/Maltodextrin is linked to msiK (relation type not given).
* Melibiose/Raffinose/Isomaltotriose is linked to the complex of msiK + CELD12_29730 [msmG]/CELD12_30990 [msmG] + CELD12_04670 [msmF] + CELD12_28280 [msmE]/CELD12_31010 [msmE] (relation type not given).
* Mannitol/D-Sorbitol is linked to msiK (relation type not given).
* Sucrose/Maltose/alpha,alpha-Trehalose is linked to the complex of aglE + msiK + aglF (relation type not given).
* Digalacturonate is linked to CELD12_06140 [aguG] (relation type not given).
* Cellobiose is linked to the complex of msiK + cebG + cebF + cebE (relation type not given).
* alpha-1,5-L-Arabinobiose/alpha-1,5-L-Arabinotriose/alpha-1,5-L-Arabinotetraose is linked to msiK (relation type not given).
* Chitobiose is linked to the complex of CELD12_12160 [dasB] + msiK (relation type not given).
* D-Glucose/D-Mannose is linked to msiK (relation type not given).
* Adenosine/Inosine/Uridine is linked to the complex of CELD12_09720 [bmpA] + CELD12_09730 [nupA] (relation type not given).
* D-Galactofuranose is linked to the complex of rbsA_2 + rbsC_1/rbsC_2/CELD12_03160 [ytfT] (relation type not given).
* Biotin is linked to CELD12_19690 [bioM] (relation type not given).

[Genes]
* pstC (CELD12_29540): phosphate transport system permease protein [K02037]
* CELD12_09720: BMP family ABC transporter substrate-binding protein [K07335]
* ftsX (CELD12_11100): cell division transport system permease protein [K09811]
* CELD12_13690: maltose ABC transporter substrate-binding protein [K10108]
* CELD12_13710: sugar ABC transporter permease [K10109]
* msiK (CELD12_29420): multiple sugar transport system ATP-binding protein [K10112; EC 7.5.2.-]
* CELD12_28280: sugar ABC transporter substrate-binding protein [K10117]
* CELD12_31010: hypothetical protein [K10117]
* CELD12_04670: sugar ABC transporter permease [K10118]
* CELD12_29730: sugar ABC transporter permease [K10119]
* CELD12_30990: ABC transporter permease [K10119]
* aglE (CELD12_31530): alpha-glucoside transport system substrate-binding protein [K10232]
* aglF (CELD12_31520): alpha-glucoside transport system permease protein [K10233]
* cebE (CELD12_23790): cellobiose transport system substrate-binding protein [K10240]
* cebF (CELD12_23780): cellobiose transport system permease protein [K10241]
* cebG (CELD12_23770): cellobiose transport system permease protein [K10242]
* xylF_1 (CELD12_07540): putative multiple sugar transport system substrate-binding protein [K10546]
* chvE (CELD12_25970): putative multiple sugar transport system substrate-binding protein [K10546]
* xylF_2 (CELD12_28140): putative multiple sugar transport system substrate-binding protein [K10546]
* CELD12_07560: ABC transporter permease [K10547]
* xylG_1 (CELD12_07550): putative multiple sugar transport system ATP-binding protein [K10548; EC 7.5.2.-]
* CELD12_25990: putative multiple sugar transport system ATP-binding protein [K10548; EC 7.5.2.-]
* xylG_2 (CELD12_28130): putative multiple sugar transport system ATP-binding protein [K10548; EC 7.5.2.-]
* rbsA_2 (CELD12_33670): sugar ABC transporter ATP-binding protein [K10820; EC 7.5.2.9]
* ssuA (CELD12_15330): sulfonate ABC transporter substrate-binding protein [K15553]
* CELD12_22460: thiol reductant ABC exporter subunit CydD [K16013]
* CELD12_19690: cobalt ABC transporter ATP-binding protein [K16784; EC 7.6.2.-]
* CELD12_06140: sugar ABC transporter permease [K17243]
* CELD12_12160: sugar ABC transporter permease [K17330]
* CELD12_14710: multidrug ABC transporter ATP-binding protein [K18888]
* CELD12_29970: multidrug ABC transporter ATP-binding protein [K18888]
* CELD12_03160: ABC transporter permease [K23509]
* rbsC_1 (CELD12_33610): sugar ABC transporter permease [K23509]
* rbsC_2 (CELD12_33620): sugar ABC transporter permease [K23509]
* CELD12_09730: ABC transporter [K23537]
